SRR9222488.asm1 (Gibbons-Lab/2021_microbiome_course_data): Nitrogen metabolism
Organism: an organism or community that the file does not name
14 reactions and 8 genes.
The model file names no subsystems; reactions are grouped by the subsystem or pathway that their identifiers have in BiGG, VMH, KEGG or MetaCyc, so a group may be only a fragment of its pathway.

- Allantoin + H2O -> Allantoate + H+ in the cytosol. Allantoinase (EC 3.5.2.5), encoded by k79_22_26.
- 2-Oxoglutarate + 2 Reduced ferredoxin + L-Glutamine + 2 H+ -> 2 Oxidized ferredoxin + 2 L-Glutamate in the cytosol. L-glutamate ferredoxin oxidoreductase (EC 1.4.7.1), encoded by k79_98_13.
- CO2 + H2O <-> Carbonic acid in the cytosol. Carboxylic acid dissociation, encoded by k79_74_54.
- H+ + NADH + 2 Nitric oxide -> H2O + Nitrous oxide + NAD+ in the cytosol. NADH:flavorubredoxin oxidoreductase (EC 1.7.1.14), encoded by k79_22_16 or k79_90_1.
- H+ + Nitrous oxide + NADH -> H2O + Nitrogen + NAD+ in the cytosol. Nitrous oxide reductase (nadh) (EC 1.7.99.6), encoded by k79_1_39.
- NADH + 2 Nitric oxide + 2 O2 -> H+ + NAD+ + 2 Nitrate in the cytosol. Nitric oxide dioxygenase (EC 1.14.12.17), encoded by k79_114_19.
- 2 Reduced ferredoxin + 2 H+ + Nitrate -> 2 Oxidized ferredoxin + H2O + Nitrite in the cytosol. Ferredoxin-nitrate reductase (EC 1.7.7.2), encoded by k79_116_86.
- 5 H+ + 3 NADPH + Nitrite -> 2 H2O + 3 NADP+ + Ammonium in the cytosol. Nitrite Reductase (NADPH) (EC 1.7.1.4), encoded by k79_22_16.
- 4 H+ + 3 NADH + Nitrite -> H2O + 3 NAD+ + Ammonium hydroxide in the cytosol. Nitrite reductase (NADH), encoded by k79_22_16.
- 4 H+ + 3 NADPH + Nitrite -> H2O + 3 NADP+ + Ammonium hydroxide in the cytosol. Nitrite reductase (NADPH) (EC 1.7.1.4), encoded by k79_22_16.
- H+ + NADH + Nitrate -> H2O + NAD+ + Nitrite in the cytosol. Nitrate reductase (NADH) (EC 1.7.1.1, 1.7.1.2), encoded by k79_116_86.
- NADPH + 2 Nitric oxide + 2 O2 -> H+ + NADP+ + 2 Nitrate in the cytosol. Nitric oxide dioxygenase (EC 1.14.12.17), encoded by k79_114_19.
- 2 H+ [periplasm] + Nitrite [periplasm] + 3 Ubiquinol-8 [cytosol] -> 2 H2O [periplasm] + Ammonium [periplasm] + 3 Ubiquinone-8 [cytosol]. Nitrite Reductase (Ubiquinole-8, periplasm), no gene assigned.
- H2O + 2 H+ + (-)-Ureidoglycolate -> CO2 + Glyoxylate + 2 Ammonium in the cytosol. Ureidoglycolate hydrolase (EC 3.5.1.116, 3.5.3.19), no gene assigned.

Genes: k79_22_26, k79_98_13, k79_74_54, k79_1_39, k79_116_86, k79_22_16, k79_90_1, k79_114_19